One subsystem of Path2Models BMID000000141532, a genome-scale metabolic model of Coxiella burnetii (strain Dugway 5J108-111): 2 reactions and 3 genes.
The model assigns no subsystems; reactions are grouped by the KEGG pathway of their KEGG reaction, so a group may be only a fragment of its pathway. Arrows are two-way because the pipeline did not curate directions.

reaction | equation | compartment | EC | gene rule | PMID
Penicillin amidohydrolase | H2O + penicillin <-> 6-aminopenicillanic acid zwitterion + fatty acid anion | intracellular | 3.5.1.11 | CBUD_0858 or MetaCyc_GJTP_916_MONOMER | -
Penicillin hydrolase | H2O + penicillin <-> penicilloic acid | intracellular | 3.5.2.6 | CBUD_0739 | -

Subsystem: Penicillin and cephalosporin biosynthesis